One subsystem of Cyanothece_SEED_model (itsamit/Synechococcus-PCC11901), a genome-scale metabolic model of an organism or community that the file does not name: 16 reactions and 18 genes.
The model file names no subsystems; reactions are grouped by the subsystem or pathway that their identifiers have in BiGG, VMH, KEGG or MetaCyc, so a group may be only a fragment of its pathway.

reaction | equation | compartment | EC | gene rule | PMID
ATP:L-aspartate 4-phosphotransferase | ATP + L-Aspartate <=> ADP + 4-Phospho-L-aspartate | cytosol_0 | 2.7.2.4 | fig_FEK30_RS10510 | -
L-Aspartate-4-semialdehyde:NADP+ oxidoreductase (phosphorylating) | NADPH + H+ + 4-Phospho-L-aspartate => NADP + Phosphate + L-Aspartate4-semialdehyde | cytosol_0 | 1.2.1.11 | fig_FEK30_RS10550 | -
L-Homoserine:NADP+ oxidoreductase | NADP + L-Homoserine <=> NADPH + H+ + L-Aspartate4-semialdehyde | cytosol_0 | 1.1.1.3 | fig_FEK30_RS14905 | -
ATP:L-homoserine O-phosphotransferase | ATP + L-Homoserine <=> ADP + H+ + O-Phospho-L-homoserine | cytosol_0 | 2.7.1.39 | fig_FEK30_RS04500 or fig_FEK30_RS07105 | -
O phospho L homoserine phosphate lyase adding waterL threonine forming | H2O + O-Phospho-L-homoserine => Phosphate + L-Threonine | cytosol_0 | 4.2.3.1, 4.2.99.2 | fig_FEK30_RS05490 or fig_FEK30_RS11205 | -
L threonine ammonia lyase 2 oxobutanoate forming | L-Threonine => NH3 + 2-Oxobutyrate | cytosol_0 | 4.3.1.19 | fig_FEK30_RS12365 | -
L-Arginine:glycine amidinotransferase | Glycine + L-Arginine <=> Ornithine + Glycocyamine | cytosol_0 | 2.1.4.1 | fig|6666666.590271.peg.272 or fig|6666666.590271.peg.2198 | -
rxn12191 | NADP + Choline <=> NADPH + H+ + Betaine aldehyde | cytosol_0 | 1.1.1.-, 1.1.1.1 | fig_FEK30_RS01650 | -
choline dehydrogenase | NAD + Choline <=> NADH + H+ + Betaine aldehyde | cytosol_0 | 1.1.1.1 | fig_FEK30_RS01650 | -
3-Phospho-D-glycerate:NAD+ 2-oxidoreductase | NAD + 3-Phosphoglycerate <=> NADH + H+ + 3-Phosphonooxypyruvate | cytosol_0 | 1.1.1.95 | fig_FEK30_RS10405 | -
dihydrolipoylprotein:NAD+ oxidoreductase | NAD + Dihydrolipolprotein <=> NADH + H+ + Lipoylprotein | cytosol_0 | 1.8.1.4 | fig_FEK30_RS09770 | -
glycine lipoylprotein oxidoreductase decarboxylating and acceptor aminomethylating | Glycine + H+ + Lipoylprotein => CO2 + S-Aminomethyldihydrolipoylprotein | cytosol_0 | 1.4.4.2 | fig_FEK30_RS12040 | -
S aminomethyldihydrolipoylprotein 6S tetrahydrofolate aminomethyltransferase ammonia forming | Tetrahydrofolate + S-Aminomethyldihydrolipoylprotein => NH3 + 5-10-Methylenetetrahydrofolate + Dihydrolipolprotein | cytosol_0 | 2.1.2.10 | fig_FEK30_RS12845 | -
5,10-Methylenetetrahydrofolate:glycine hydroxymethyltransferase | H2O + Glycine + 5-10-Methylenetetrahydrofolate <=> L-Serine + Tetrahydrofolate | cytosol_0 | 2.1.2.1 | fig_FEK30_RS01715 | -
L-Serine:pyruvate aminotransferase | Pyruvate + L-Serine <=> L-Alanine + Hydroxypyruvate | cytosol_0 | 2.6.1.51 | fig_FEK30_RS04930 | -
L serine hydro lyase adding hydrogen sulfide L cysteine forming | L-Serine + H+ + H2S <=> H2O + L-Cysteine | cytosol_0 | 4.2.1.22 | fig_FEK30_RS09505 | -

Subsystem: Glycine, serine and threonine metabolism